AGORA2 Acinetobacter baumannii AB 2007 09 110 01 7: Reactions with no subsystem
Organism: Acinetobacter baumannii AB 2007 09 110 01 7
19 reactions and 8 genes.

reaction | equation | compartment | EC | gene rule | PMID
ATPS4pp: ATP synthase (four protons for one ATP), periplasmatic | ADP [cytosol] + 4 proton [periplasm] + hydrogenphosphate [cytosol] -> ATP [cytosol] + Water [cytosol] + 3 proton [cytosol] | several | - | - | -
CYTBDpp: cytochrome oxidase bd (ubiquinol-8: 2 protons), periplasmatic | 2 proton [cytosol] + 0.5 O2 [cytosol] + Ubiquinol-8 [cytosol] -> Water [cytosol] + 2 proton [periplasm] + Ubiquinone-8 [cytosol] | several | - | - | -
FDMO: FMNH2-dependent monooxygenase | Reduced FMN + Isethionic acid + O2 -> FMN + glycolaldehyde + Water + proton + Sulfite | cytosol | 1.14.14.5 | B748_RS0116285 or B748_RS0115600 | -
FDMO2: FMNH2-dependent monooxygenase (methanesulfonate) | Reduced FMN + methanesulfonate + O2 -> formaldehyde + FMN + Water + proton + Sulfite | cytosol | 1.14.14.34, 1.14.14.5, 1.14.14. | B748_RS0115600 or B748_RS0116285 | -
FDMO3: FMNH2-dependent monooxygenase (ethanesulfonate) | ethanesulfonate + Reduced FMN + O2 -> Acetaldehyde + FMN + Water + proton + Sulfite | cytosol | - | B748_RS0116285 or B748_RS0115600 | -
FDMO4: FMNH2-dependent monooxygenase (butanesulfonate) | butanesulfonate + Reduced FMN + O2 -> Butanal + FMN + Water + proton + Sulfite | cytosol | 1.14.14.5 | B748_RS0116285 or B748_RS0115600 | -
FDMO5: FMN-dependent monooxygenase (hexanesulfonate) | Reduced FMN + hexanesulfonate + O2 -> FMN + Water + proton + hexanal + Sulfite | cytosol | - | B748_RS0116285 or B748_RS0115600 | -
FDMO6: FMNH2-dependent monooxygenase (sulfoacetate) | Reduced FMN + O2 + sulfoacetate -> FMN + glyoxylate + Water + proton + Sulfite | cytosol | - | B748_RS0116285 or B748_RS0115600 | -
FRDOr: ferredoxin oxidoreductase | Reduced ferredoxin + Nicotinamide adenine dinucleotide phosphate <-> Oxidized ferredoxin + proton + Nicotinamide adenine dinucleotide phosphate - reduced | cytosol | 1.18.1.2 | B748_RS0104825 or B748_RS0115250 | -
HYD1pp: hydrogenase (ubiquinone-8: 2 protons), periplasmatic | Hydrogen [cytosol] + 2 proton [cytosol] + Ubiquinone-8 [cytosol] -> 2 proton [periplasm] + Ubiquinol-8 [cytosol] | several | - | - | -
NADH5: NADH dehydrogenase (ubiquinone-8 ) | proton + Nicotinamide adenine dinucleotide - reduced + Ubiquinone-8 -> Nicotinamide adenine dinucleotide + Ubiquinol-8 | cytosol | 1.6.5.3 | B748_RS0118635 or B748_RS0100415 | -
NADH6pp: NADH dehydrogenase (ubiquinone-8 & 3.5 protons), periplasmatic | 4.5 proton [cytosol] + Nicotinamide adenine dinucleotide - reduced [cytosol] + Ubiquinone-8 [cytosol] -> 3.5 proton [periplasm] + Nicotinamide adenine dinucleotide [cytosol] + Ubiquinol-8 [cytosol] | several | - | - | -
NADH9: NADH dehydrogenase (demethylmenaquinone-8 & 0 protons) | 2-Demethylmenaquinone 8 + proton + Nicotinamide adenine dinucleotide - reduced -> 2-Demethylmenaquinol 8 + Nicotinamide adenine dinucleotide | cytosol | 1.6.5.3 | B748_RS0118635 or B748_RS0100415 | -
NTRIR2x: nitrite Reductase (NADH) | 5 proton + 3 Nicotinamide adenine dinucleotide - reduced + Nitrite -> 2 Water + 3 Nicotinamide adenine dinucleotide + Ammonium | cytosol | 1.7.1.15 | 1221252.3.231_49.peg or 1221252.3.232_49.peg | -
NTRIR2y: Nitrite reductase (NADP) | 5 proton + 3 Nicotinamide adenine dinucleotide phosphate - reduced + Nitrite -> 2 Water + 3 Nicotinamide adenine dinucleotide phosphate + Ammonium | cytosol | 1.7.1.4 | 1221252.3.231_49.peg or 1221252.3.232_49.peg | -
CYOmqpp: Cytochrome oxidase, proton pump (Menaquinol), periplasmatic | 4 proton [cytosol] + Menaquinol 8 [cytosol] + 0.5 O2 [cytosol] -> Water [cytosol] + 4 proton [periplasm] + Menaquinone 8 [cytosol] | several | - | - | -
NADH10: NADH dehydrogenase (menaquinone-8 & 0 protons) | proton + Menaquinone 8 + Nicotinamide adenine dinucleotide - reduced -> Menaquinol 8 + Nicotinamide adenine dinucleotide | cytosol | 1.6.5.3 | B748_RS0100415 or B748_RS0118635 | -
CYTBD2pp: cytochrome oxidase bd (menaquinol-8: 2 protons), periplasmatic | 2 proton [cytosol] + Menaquinol 8 [cytosol] + 0.5 O2 [cytosol] -> Water [cytosol] + 2 proton [periplasm] + Menaquinone 8 [cytosol] | several | - | - | -
bio1 | 0.0030965 10-Formyltetrahydrofolate + 0.0030965 2-Demethylmenaquinone 8 + 0.0030965 5-Methyltetrahydrofolate + 0.0030965 acyl carrier protein + 0.025011 Peptidoglycan polymer (n subunits) + 0.0030965 Adenosylcobalamin + 0.42793 L-alanine + 0.0030965 S-Adenosyl-L-methionine + 0.2467 L-arginine + 0.20083 L-asparagine + 0.20083 L-aspartate + 40.1102 ATP + 0.0030965 calcium(2+) + 0.0030965 Chloride + 0.010648 cardiolipin (tetraoctadecanoyl, n-C18:0) + 0.010648 cardiolipin (14-methyl-hexadecanoyl, anteiso-C17) + 0.010648 cardiolipin (15-methyl-hexadecanoyl, iso-C17) + 0.0030965 Coenzyme A + 0.0030965 Co2+ + 0.025011 core oligosaccharide lipid A + 0.084104 CTP + 0.0030965 Cu2+ + 0.076147 L-cysteine + 0.019579 dATP + 0.012465 dCTP + 0.012465 dGTP + DNA replication + 0.02504 dTDP-L-rhamnose + 0.019579 dTTP + 0.0030965 Flavin adenine dinucleotide oxidized + 0.0030965 Fe2+ + 0.0030965 Fe3+ + 0.21909 L-glutamine + 0.21909 L-glutamate + 0.50987 Glycine + 0.0030965 Reduced glutathione + 0.13541 GTP + 35.5403 Water + 0.079264 L-histidine + 0.2418 L-isoleucine + 0.0030965 potassium + 0.02504 KDO(2)-lipid IV(A) with laurate + 0.37539 L-leucine + 0.28544 L-lysine + 0.1278 L-methionine + 0.0030965 magnesium + 0.0030965 Mn2+ + 0.0030965 Menaquinone 8 + 0.0030965 Nicotinamide adenine dinucleotide + 0.0030965 Nicotinamide adenine dinucleotide phosphate + 0.010648 phosphatidylethanolamine (dioctadecanoyl, n-C18:0) + 0.010648 Phosphatidylethanolamine (14-methyl-hexadecanoyl, anteiso-C17) + 0.010648 Phosphatidylethanolamine (15-methyl-hexadecanoyl, iso-C17) + 0.010648 Phosphatidylglycerol (dioctadecanoyl, n-C18:0) + 0.010648 Phosphatidylglycerol (14-methyl-hexadecanoyl, anteiso-C17) + 0.010648 Phosphatidylglycerol (15-methyl-hexadecanoyl, iso-C17) + 0.15452 L-phenylalanine + 0.0030965 Protoheme + 0.18435 L-proline + Protein biosynthesis + 0.0030965 Putrescine + 0.0030965 Pyridoxal 5-phosphate + 0.0030965 Ubiquinone-8 + 0.0030965 Riboflavin + RNA transcription + 0.17946 L-serine + 0.0030965 Siroheme + 0.0030965 sulfate + 0.0030965 Spermidine + 0.0030965 5,6,7,8-Tetrahydrofolate + 0.0030965 Thiamine diphosphate + 0.21107 L-threonine + 0.047202 L-tryptophan + 0.12068 L-tyrosine + 0.025011 Undecaprenyl diphosphate + 0.090832 UTP + 0.35223 L-valine + 0.0030965 Zinc -> 0.025011 Peptidoglycan polymer (n-1 subunits) + 40 ADP + 0.0030965 apoprotein + Produced biomass + 0.0030965 Cobinamide + 0.0030965 5,6-Dimethylbenzimidazole + 40 proton + 39.9969 hydrogenphosphate + 0.48461 Diphosphate | cytosol | - | - | -

Genes: B748_RS0116285, B748_RS0115600, B748_RS0104825, B748_RS0115250, B748_RS0100415, B748_RS0118635, 1221252.3.231_49.peg, 1221252.3.232_49.peg